Cardiolipin Biosynthesis CL(14:0/18:4(6Z,9Z,12Z,15Z)/16:1(9Z)/18:4(6Z,9Z,12Z,15Z)) (SMP0201317)

Organism: Homo sapiens
Category: Metabolite Pathway / Metabolic

Description:
Cardiolipin (CL) is an important component of the inner mitochondrial membrane where it constitutes about 20% of the total lipid composition. It is essential for the optimal function of numerous enzymes that are involved in mitochondrial energy metabolism (Wikipedia). Cardiolipin biosynthesis occurs mainly in the mitochondria, but there also exists an alternative synthesis route for CDP-diacylglycerol that takes place in the endoplasmic reticulum. This second route may supplement this pathway. All membrane-localized enzymes are coloured dark green in the image. First, dihydroxyacetone phosphate (or glycerone phosphate) from glycolysis is used by the cytosolic enzyme glycerol-3-phosphate dehydrogenase [NAD(+)] to synthesize sn-glycerol 3-phosphate. Second, the mitochondrial outer membrane enzyme glycerol-3-phosphate acyltransferase esterifies an acyl-group to the sn-1 position of sn-glycerol 3-phosphate to form 1-acyl-sn-glycerol 3-phosphate (lysophosphatidic acid or LPA). Third, the enzyme 1-acyl-sn-glycerol-3-phosphate acyltransferase converts LPA into phosphatidic acid (PA or 1,2-diacyl-sn-glycerol 3-phosphate) by esterifying an acyl-group to the sn-2 position of the glycerol backbone. PA is then transferred to the inner mitochondrial membrane to continue cardiolipin synthesis. Fourth, magnesium-dependent phosphatidate cytidylyltransferase catalyzes the conversion of PA into CDP-diacylglycerol. Fifth, CDP-diacylglycerol--glycerol-3-phosphate 3-phosphatidyltransferase synthesizes phosphatidylglycerophosphate (PGP). Sixth, phosphatidylglycerophosphatase and protein-tyrosine phosphatase dephosphorylates PGP to form phosphatidylglycerol (PG). Last, cardiolipin synthase catalyzes the synthesis of cardiolipin by transferring a phosphatidyl group from a second CDP-diacylglycerol to PG. It requires a divalent metal cation cofactor.

Reactions among these elements:
1. Dihydroxyacetone phosphate + NADH => Glycerol 3-phosphate + NAD; enzyme: Glycerol-3-phosphate dehydrogenase [NAD(+)], cytoplasmic (GPD1)
2. Tetradecanoyl-CoA  + Glycerol 3-phosphate => Coenzyme A + LysoPA(14:0/0:0); enzyme: Glycerol-3-phosphate acyltransferase (GPAM), glycerol-3-phosphate acyltransferase
3. LysoPA(14:0/0:0) + Stearidonoyl-CoA => Coenzyme A + PA(14:0/18:4(6Z,9Z,12Z,15Z)); enzyme: 1-Acyl-sn-glycerol-3-phosphate acyltransferase epsilon

Proteins:
Glycerol-3-phosphate dehydrogenase [NAD(+)], cytoplasmic (GPD1, P21695); 1-Acyl-sn-glycerol-3-phosphate acyltransferase epsilon (AGPAT5, Q9NUQ2); Phosphatidate cytidylyltransferase 2 (CDS2, O95674); CDP-diacylglycerol--glycerol-3-phosphate 3-phosphatidyltransferase, mitochondrial (PGS1, Q32NB8); Phosphatidylglycerophosphatase and protein-tyrosine phosphatase 1 (PTPMT1, Q8WUK0); Cardiolipin synthase (CRLS1, Q9UJA2); Glycerol-3-phosphate acyltransferase

Genes in the diagram:
GPAM

Metabolites:
Coenzyme A; Cytidine monophosphate; Cytidine triphosphate; Dihydroxyacetone phosphate; Glycerol 3-phosphate; Hydrogen Ion; LysoPA(14:0/0:0); NAD; NADH; PA(14:0/18:4(6Z,9Z,12Z,15Z)); PG(16:0/16:0); Phosphate; Pyrophosphate; Stearidonoyl-CoA; Tetradecanoyl-CoA ; Water

References:
PMID 16678169, PMID 21173190, PMID 22409430, PMID 16460752, PMID 24549054, PMID 7772607, PMID 14702039, PMID 17974005